1308.1128 (emmamglass/ProbioticsAndWomensHealth): Tryptophan metabolism
Organism: Streptococcus thermophilus
7 reactions and 6 genes.
The model file names no subsystems; reactions are grouped by the subsystem or pathway that their identifiers have in BiGG, VMH, KEGG or MetaCyc, so a group may be only a fragment of its pathway.
Gene identifiers with a prefix, such as vei:Veis_0353, appear to be sequence matches in KEGG and can belong to other species.

- Indole-3-acetamide + H2O → Indoleacetate + NH3 in the cytosol. Indole Acetamide Hydrolase (EC 3.5.1.4), encoded by vei:Veis_0353 or ssr:SALIVB_1013 or lagg:B0E33_10030 or ssah:HSISS4_00959.
- o-Aminomuconate + H2O → 4-Oxalocrotonate + NH3 in the cytosol. 2-Aminomuconate Aminohydrolase (EC 3.5.99.5), encoded by mmai:sS8_3505.
- 5-Hydroxy-N-formylkynurenine + H2O ⇌ 5-Hydroxykynurenine + Formate + H+ in the cytosol. Aryl-formylamine amidohydrolase (EC 3.5.1.9), encoded by smu:SMU_1172c.
- N-Formylkynurenine + H2O ⇌ L-Kynurenine + Formate + H+ in the cytosol. Arylformamidase (EC 3.5.1.9), encoded by smu:SMU_1172c.
- Formylanthranilate + H2O ⇌ Formate + H+ + Anthranilate in the cytosol. N-Formylanthranilate amidohydrolase (EC 3.5.1.9), encoded by smu:SMU_1172c.
- L-Kynurenine + H2O → L-Alanine + H+ + Anthranilate in the cytosol. L-Kynurenine hydrolase (EC 3.7.1.3), no gene assigned.
- O2 + L-Tryptophan → N-Formylkynurenine in the cytosol. L-tryptophan:oxygen 2,3-oxidoreductase (decyclizing) (EC 1.13.11.11, 1.13.11.52), no gene assigned.